lipid IVA biosynthesis (P. putida) in an organism or community that the file does not name
Subsystem of GCA_000018045.1 (dienerlab/2026_strain_course), a genome-scale metabolic model of an organism or community that the file does not name. It holds 6 reactions and 6 genes.

- UDP-N-acetylglucosamine + HMA -> UDP-3-O-(beta-hydroxymyristoyl)-N-acetylglucosamine + ACP in the cytosol. (R)-3-Hydroxytetradecanoly-[acyl-carrier-protein]:UDP-N-acetyl-glucosamine 3-O-(3-hydroxytetradecanoyl)transferase (EC 2.3.1.129), encoded by CP000822_1_2646. KEGG R04567; MetaNetX MNXR105028.
- H2O + UDP-3-O-(beta-hydroxymyristoyl)-N-acetylglucosamine <-> Acetate + UDP-3-O-(beta-hydroxymyristoyl)-D-glucosamine in the cytosol. UDP-3-O-[(3R)-3-hydroxymyristoyl]-N-acetylglucosamine amidohydrolase (EC 3.5.1.108), encoded by CP000822_1_2728. KEGG R04587; MetaNetX MNXR105110.
- UDP-3-O-(beta-hydroxymyristoyl)-D-glucosamine + HMA -> H+ + UDP-2,3-bis(3-hydroxytetradecanoyl)glucosamine + ACP in the cytosol. (3R)-3-hydroxymyristoyl-[acyl-carrier protein]:UDP-3-O-[(3R)-3-hydroxymyristoyl]-alpha-D-glucosamine N-acetyltransferase (EC 2.3.1.191), encoded by CP000822_1_2648. KEGG R04550; MetaNetX MNXR105007.
- H2O + UDP-2,3-bis(3-hydroxytetradecanoyl)glucosamine -> 2 H+ + UMP + Lipid X in the cytosol. UDP-2,3-bis[(3R)-3-hydroxymyristoyl]-alpha-D-glucosamine 2,3-bis[(3R)-3-hydroxymyristoyl]-beta-D-glucosaminyl 1-phosphate phosphohydrolase (EC 3.6.1.54), encoded by CP000822_1_2179. KEGG R04549; MetaNetX MNXR105170.
- UDP-2,3-bis(3-hydroxytetradecanoyl)glucosamine + Lipid X <-> UDP + Lipid A disaccharide in the cytosol. UDP-2,3-bis(3-hydroxytetradecanoyl)glucosamine:2,3-bis-(3-hydroxytetradecanoyl)-alpha-D-glucosaminyl-1-phosphate 2,3-bis(3-hydroxytetradecanoyl)-glucosaminyltransferase (EC 2.4.1.182), encoded by CP000822_1_2645. KEGG R04606; MetaNetX MNXR101119.
- ATP + Lipid A disaccharide -> H+ + ADP + Lipid IV(A) in the cytosol. ATP:2,3,2',3'-tetrakis(3-hydroxytetradecanoyl)-D-glucosaminyl-beta-D-1,6-glucosaminyl-alpha-phosphate 4-O'-phosphotransferase (EC 2.7.1.130), encoded by CP000822_1_1784. KEGG R04657; MetaNetX MNXR104762.